TCA cycle I (prokaryotic) in an organism or community that the file does not name
Subsystem of GCA_023347275.1 (dienerlab/2026_strain_course), a genome-scale metabolic model of an organism or community that the file does not name. It holds 9 reactions.

1. (S)-malate:NAD+ oxidoreductase, EC 1.1.1.37
   NAD + L-Malate <-> H+ + NADH + Oxaloacetate  (cytosol)
   KEGG R00342; MetaNetX MNXR101439

2. 3-(3,5-Diiodo-4-hydroxyphenyl)lactate:NAD+ oxidoreductase, EC 1.1.1.37
   NAD + 3-(3,5-Diiodo-4-hydroxyphenyl)lactate <-> H+ + NADH + 3,5-Diiodo-4-hydroxyphenylpyruvate  (cytosol)
   KEGG R03431; MetaNetX MNXR108165

3. fumarate reductase, EC 1.3.5.1
   Fumarate + Menaquinol 8 -> Succinate + Menaquinone 8  (cytosol)

4. fumarate reductase complex (i.e. FRD, involved in anaerobic respiration, repressed in aerobic respiration), EC 1.3.5.1
   Succinate + Ubiquinone-8 -> Fumarate + Ubiquinol-8  (cytosol)

5. fumarate reductase, EC 1.3.5.1
   Fumarate + 2-Demethylmenaquinol 8 -> Succinate + 2-Demethylmenaquinone 8  (cytosol)

6. Succinic dehydrogenase, EC 1.3.5.1
   Succinate + Ubiquinone-6 -> Fumarate + Ubiquinol-6  (cytosol)

7. fumarate reductase, EC 1.3.5.1
   Fumarate + Menaquinol6 -> Succinate + Menaquinone6  (cytosol)

8. succinate dehydrogenase (menaquinol 7:0 proton), EC 1.3.5.1
   Fumarate [cytosol] + mql7 [extracellular space] <-> Succinate [cytosol] + Menaquinone 7 [extracellular space]

9. succinate dehydrogenase (methylmenaquinol 7: 0proton), EC 1.3.5.1
   Fumarate [cytosol] + methymenaquinol 7 [extracellular space] -> Succinate [cytosol] + methylmenaquinone 7 [extracellular space]